One subsystem of Lactobacillus plantarum strain RI-506 (Tjmoutinho/Lactobacillus), a genome-scale metabolic model of Lactiplantibacillus plantarum: 15 reactions and 20 genes.
The model file names no subsystems; reactions are grouped by the subsystem or pathway that their identifiers have in BiGG, VMH, KEGG or MetaCyc, so a group may be only a fragment of its pathway.

- UDP-glucose <-> UDP-galactose in the cytosol. UDPglucose 4-epimerase (EC 5.1.3.2), encoded by 1590_._370_._peg_._3135 or 1590_._370_._peg_._442 or 1590_._370_._peg_._988.
- UTP + D-Galactose 1-phosphate <-> PPi + UDP-galactose in the cytosol. UTP:alpha-D-galactose-1-phosphate uridylyltransferase (EC 2.7.7.10), encoded by 1590_._370_._peg_._443 or 1590_._370_._peg_._648.
- 6-Phospho-D-galactose <-> D-Tagatose 6-phosphate in the cytosol. D-Galactose 6-phosphate ketol-isomerase (EC 5.3.1.26), encoded by 1590_._370_._peg_._2644.
- UTP + D-Tagatose 6-phosphate <-> UDP + H+ + D-Tagatose 1,6-biphosphate in the cytosol. UTP:D-Tagatose 6-phosphate 1-phosphotransferase (EC 2.7.1.11), encoded by 1590_._370_._peg_._1852 or 1590_._370_._peg_._2280.
- CTP + D-Tagatose 6-phosphate <-> H+ + CDP + D-Tagatose 1,6-biphosphate in the cytosol. CTP:D-Tagatose 6-phosphate 1-phosphotransferase (EC 2.7.1.11), encoded by 1590_._370_._peg_._1852 or 1590_._370_._peg_._2280.
- ATP + D-Tagatose 6-phosphate <-> ADP + H+ + D-Tagatose 1,6-biphosphate in the cytosol. ATP:D-tagatose-6-phosphate 1-phosphotransferase (EC 2.7.1.11, 2.7.1.144, 2.7.1.56), encoded by 1590_._370_._peg_._3126 or 1590_._370_._peg_._568 or (1590_._370_._peg_._1852 or 1590_._370_._peg_._2280) or 1590_._370_._peg_._441.
- ITP + D-Tagatose 6-phosphate <-> H+ + IDP + D-Tagatose 1,6-biphosphate in the cytosol. ITP:D-Tagatose 6-phosphate 1-phosphotransferase (EC 2.7.1.11), encoded by 1590_._370_._peg_._1852 or 1590_._370_._peg_._2280.
- NAD + Galactitol 1-phosphate <-> NADH + H+ + D-Tagatose 6-phosphate in the cytosol. Galactitol-1-phosphate:NAD oxidoreductase (EC 1.1.1.-, 1.1.1.251), encoded by 1590_._370_._peg_._2652 or 1590_._370_._peg_._2652.
- H2O + Stachyose -> Galactose + Melitose in the cytosol. a-galactosidase (stachyose) (EC 3.2.1.22), encoded by 1590_._370_._peg_._1137 or 1590_._370_._peg_._438 or 1590_._370_._peg_._456 or 1590_._370_._peg_._457.
- H2O + Melibiose <-> D-Glucose + Galactose in the cytosol. melibiose galactohydrolase (EC 3.2.1.22), encoded by 1590_._370_._peg_._1137 or 1590_._370_._peg_._438 or 1590_._370_._peg_._456 or 1590_._370_._peg_._457.
- ATP + Galactose <-> ADP + H+ + D-Galactose 1-phosphate in the cytosol. ATP:D-galactose 1-phosphotransferase (EC 2.7.1.6), encoded by 1590_._370_._peg_._441.
- H2O + Melitose -> Sucrose + Galactose in the cytosol. Raffinose galactohydrolase (EC 3.2.1.22), encoded by 1590_._370_._peg_._1137 or 1590_._370_._peg_._438 or 1590_._370_._peg_._456 or 1590_._370_._peg_._457.
- H2O + Sucrose -> D-Glucose + D-Fructose in the cytosol. sucrose glucohydrolase (EC 3.2.1.10, 3.2.1.20, 3.2.1.48), encoded by 1590_._370_._peg_._1125 or 1590_._370_._peg_._1141 or 1590_._370_._peg_._1145.
- 2-Dehydro-3-deoxy-D-galactonate 6-phosphate <-> Pyruvate + Glyceraldehyde3-phosphate in the cytosol. 2-dehydro-3-deoxy-D-galactonate-6-phosphate D-glyceraldehyde-3-phosphate-lyase (pyruvate-forming) (EC 4.1.2.21, 4.1.2.55), encoded by 1590_._370_._peg_._2858.
- H2O + Manninotriose -> Galactose + Melibiose in the cytosol. rxn03838 (EC 3.2.1.22), encoded by 1590_._370_._peg_._1137 or 1590_._370_._peg_._438 or 1590_._370_._peg_._456 or 1590_._370_._peg_._457.

Subsystem: Galactose metabolism